Glyoxylate Metabolism in an organism or community that the file does not name
Subsystem of SRR9220228.asm1 (Gibbons-Lab/2021_microbiome_course_data), a genome-scale metabolic model of an organism or community that the file does not name. It holds 6 reactions and 11 genes.
The model file names no subsystems; reactions are grouped by the subsystem or pathway that their identifiers have in BiGG, VMH, KEGG or MetaCyc, so a group may be only a fragment of its pathway.

1. 4HGLSD, EC 1.2.1.88
   L 4 Hydroxyglutamate semialdehyde + H2O + NAD+ <-> L erythro 4 Hydroxyglutamate + 2 H+ + NADH  (cytosol)
   Genes: k141_216_168

2. Dehydroglycine Hydratase (DHGLYH)
   Dehydroglycine + H2O + H+ -> Glyoxylate + Ammonium  (cytosol)
   Genes: none (spontaneous)

3. Glyoxalate carboligase (GLXCL), EC 4.1.1.47
   2 Glyoxylate + H+ -> 2-Hydroxy-3-oxopropanoate + CO2  (cytosol)
   Genes: k141_147_24 or k141_484_5

4. Glycolate dehydrogenase (NAD) (GLYCLTDx), EC 1.1.1.26, 1.1.1.29, 1.1.1.79
   Glyoxylate + H+ + NADH -> Glycolate + NAD+  (cytosol)
   Genes: k141_216_161 or k141_482_6 or k141_505_3 or (k141_485_91 and k141_485_92) or (k141_485_91 and k141_485_92 and k141_485_93)

5. Glycolate dehydrogenase (NADP) (GLYCLTDy), EC 1.1.1.79
   Glyoxylate + H+ + NADPH -> Glycolate + NADP+  (cytosol)
   Genes: k141_216_161 or k141_482_6

6. Glycerate kinase (GLYCK), EC 2.7.1.31
   ATP + (R)-Glycerate -> 3-Phospho-D-glycerate + ADP + H+  (cytosol)
   Genes: k141_484_11 or k141_505_2